A KEGG organism pathway
Organism: Geobacter sp. M21 (Prokaryotes > Bacteria > Thermodesulfobacteriota > Geobacter)
Genes are placed on KEGG's reference pathway by orthology. The organism may not use every step.

Reaction sequence 1:
(1) alpha-D-Glucose => alpha-D-Glucose 6-phosphate. ATP + alpha-D-Glucose <=> ADP + alpha-D-Glucose 6-phosphate (R01786, EC 2.7.1.2). Catalysed by glucokinase: GM21_2219; glucokinase: GM21_2957.
(2) alpha-D-Glucose 6-phosphate <=> D-Fructose 6-phosphate (R13199, EC 5.3.1.9). Catalysed by glucose-6-phosphate isomerase: GM21_3479.
(3) D-Fructose 6-phosphate => D-Fructose 1,6-bisphosphate. ATP + D-Fructose 6-phosphate <=> ADP + D-Fructose 1,6-bisphosphate (R00756, EC 2.7.1.11). Catalysed by 6-phosphofructokinase 1: GM21_1769; 6-phosphofructokinase 2: GM21_1031; ATP-dependent phosphofructokinase / diphosphate-dependent phosphofructokinase: GM21_1236, GM21_1392.
(4) D-Fructose 1,6-bisphosphate <=> Glycerone phosphate + D-Glyceraldehyde 3-phosphate (R01068, EC 4.1.2.13). Catalysed by fructose-bisphosphate aldolase, class II: GM21_3253.
(5) Glycerone phosphate <=> D-Glyceraldehyde 3-phosphate. D-Glyceraldehyde 3-phosphate <=> Glycerone phosphate (R01015, EC 5.3.1.1). Catalysed by triosephosphate isomerase (TIM): GM21_1882.
(6) D-Glyceraldehyde 3-phosphate <=> 3-Phospho-D-glyceroyl phosphate. D-Glyceraldehyde 3-phosphate + Orthophosphate + NAD+ <=> 3-Phospho-D-glyceroyl phosphate + NADH + H+ (R01061, EC 1.2.1.12). Catalysed by glyceraldehyde 3-phosphate dehydrogenase (phosphorylating): GM21_1884, GM21_3873.
(7) 3-Phospho-D-glyceroyl phosphate <=> 3-Phospho-D-glycerate. ATP + 3-Phospho-D-glycerate <=> ADP + 3-Phospho-D-glyceroyl phosphate (R01512, EC 2.7.2.3). Catalysed by phosphoglycerate kinase: GM21_1883.
(8) 3-Phospho-D-glycerate <=> 2-Phospho-D-glycerate. 2-Phospho-D-glycerate <=> 3-Phospho-D-glycerate (R01518, EC 5.4.2.11, 5.4.2.12). Catalysed by 2,3-bisphosphoglycerate-dependent phosphoglycerate mutase: GM21_3570; 2,3-bisphosphoglycerate-independent phosphoglycerate mutase: GM21_3858; 2,3-bisphosphoglycerate-independent phosphoglycerate mutase: GM21_2331.
(9) 2-Phospho-D-glycerate <=> Phosphoenolpyruvate. 2-Phospho-D-glycerate <=> Phosphoenolpyruvate + H2O (R00658, EC 4.2.1.11). Catalysed by enolase 1/2/3: GM21_3264.
(10) Phosphoenolpyruvate => Pyruvate. ATP + Pyruvate <=> ADP + Phosphoenolpyruvate (R00200, EC 2.7.1.40). Catalysed by pyruvate kinase: GM21_3093.

Reaction sequence 2:
(1) Acetyl-CoA + Oxaloacetate <=> Citrate. Citrate + CoA <=> Acetyl-CoA + H2O + Oxaloacetate (R00351, EC 2.3.3.1). Catalysed by citrate synthase: GM21_2561, GM21_3990.
(2) Citrate => Isocitrate. Citrate <=> cis-Aconitate + H2O (R01325, EC 4.2.1.3). Catalysed by aconitate hydratase: GM21_1966, GM21_2050; aconitate hydratase 2 / 2-methylisocitrate dehydratase: GM21_2989. Then: Isocitrate <=> cis-Aconitate + H2O (R01900, EC 4.2.1.3). Catalysed by aconitate hydratase: GM21_1966, GM21_2050; aconitate hydratase 2 / 2-methylisocitrate dehydratase: GM21_2989. Alternatively: Citrate <=> Isocitrate (R01324, EC 4.2.1.3). Catalysed by aconitate hydratase: GM21_1966, GM21_2050; aconitate hydratase 2 / 2-methylisocitrate dehydratase: GM21_2989.
(3) Isocitrate => 2-Oxoglutarate. Isocitrate + NADP+ <=> Oxalosuccinate + NADPH + H+ (R01899, EC 1.1.1.42). Catalysed by isocitrate dehydrogenase: GM21_1324. Then: Oxalosuccinate <=> 2-Oxoglutarate + CO2 (R00268, EC 1.1.1.42). Catalysed by isocitrate dehydrogenase: GM21_1324. Alternatively: Isocitrate + NADP+ <=> 2-Oxoglutarate + CO2 + NADPH + H+ (R00267, EC 1.1.1.42). Catalysed by isocitrate dehydrogenase: GM21_1324.
(4) 2-Oxoglutarate + Enzyme N6-(lipoyl)lysine => [Dihydrolipoyllysine-residue succinyltransferase] S-succinyldihydrolipoyllysine. 2-Oxoglutarate + Thiamin diphosphate <=> 3-Carboxy-1-hydroxypropyl-ThPP + CO2 (R00621, EC 1.2.4.2). Catalysed by 2-oxoglutarate dehydrogenase E1 component: GM21_0716. Then: 3-Carboxy-1-hydroxypropyl-ThPP + Enzyme N6-(lipoyl)lysine <=> [Dihydrolipoyllysine-residue succinyltransferase] S-succinyldihydrolipoyllysine + Thiamin diphosphate (R03316, EC 1.2.4.2). Catalysed by 2-oxoglutarate dehydrogenase E1 component: GM21_0716. Alternatively: 2-Oxoglutarate + Enzyme N6-(lipoyl)lysine <=> [Dihydrolipoyllysine-residue succinyltransferase] S-succinyldihydrolipoyllysine + CO2 (R01700, EC 1.2.4.2). Catalysed by 2-oxoglutarate dehydrogenase E1 component: GM21_0716.
(5) [Dihydrolipoyllysine-residue succinyltransferase] S-succinyldihydrolipoyllysine => Succinyl-CoA + Enzyme N6-(dihydrolipoyl)lysine. Succinyl-CoA + Enzyme N6-(dihydrolipoyl)lysine <=> CoA + [Dihydrolipoyllysine-residue succinyltransferase] S-succinyldihydrolipoyllysine (R02570, EC 2.3.1.61). Catalysed by 2-oxoglutarate dehydrogenase E2 component (dihydrolipoamide succinyltransferase): GM21_0717.
(6) Enzyme N6-(dihydrolipoyl)lysine => Enzyme N6-(lipoyl)lysine. Enzyme N6-(dihydrolipoyl)lysine + NAD+ <=> Enzyme N6-(lipoyl)lysine + NADH + H+ (R07618, EC 1.8.1.4). Catalysed by dihydrolipoyl dehydrogenase: GM21_0718, GM21_3566.
  Alternative to steps 4-5: 2-Oxoglutarate <=> Succinyl-CoA. 2 Reduced ferredoxin + Succinyl-CoA + CO2 + 2 H+ <=> 2 Oxidized ferredoxin + 2-Oxoglutarate + CoA (R01197, EC 1.2.7.11, 1.2.7.3). Catalysed by 2-oxoglutarate/2-oxoacid ferredoxin oxidoreductase subunit alpha: GM21_1175, GM21_1327; 2-oxoglutarate/2-oxoacid ferredoxin oxidoreductase subunit beta: GM21_1176, GM21_1328; 2-oxoglutarate ferredoxin oxidoreductase subunit delta: GM21_1174, GM21_1326; 2-oxoglutarate ferredoxin oxidoreductase subunit gamma: GM21_1177, GM21_1329.
(7) Succinyl-CoA <=> Succinate. ATP + Succinate + CoA <=> ADP + Orthophosphate + Succinyl-CoA (R00405, EC 6.2.1.5). Catalysed by succinyl-CoA synthetase alpha subunit: GM21_0244, GM21_1041, GM21_2788; succinyl-CoA synthetase beta subunit: GM21_0245, GM21_1040, GM21_2789.
(8) Succinate <=> Fumarate. Quinone + Succinate <=> Hydroquinone + Fumarate (R02164, EC 1.3.5.1). Catalysed by succinate dehydrogenase flavoprotein subunit: GM21_0913; succinate dehydrogenase iron-sulfur subunit: GM21_0914; succinate dehydrogenase cytochrome b subunit: GM21_0912.
(9) Fumarate <=> (S)-Malate. (S)-Malate <=> Fumarate + H2O (R01082, EC 4.2.1.2). Catalysed by fumarate hydratase, class I: GM21_3371.
(10) (S)-Malate <=> Oxaloacetate. (S)-Malate + NAD+ <=> Oxaloacetate + NADH + H+ (R00342, EC 1.1.1.37). Catalysed by malate dehydrogenase: GM21_1325.

Reaction sequence 3:
(1) D-Fructose 6-phosphate + D-Glyceraldehyde 3-phosphate <=> D-Erythrose 4-phosphate + D-Xylulose 5-phosphate (R01067, EC 2.2.1.1). Catalysed by transketolase: GM21_0264, GM21_0265, GM21_2903, GM21_3397, GM21_3398.
(2) D-Erythrose 4-phosphate + D-Fructose 6-phosphate <=> Sedoheptulose 7-phosphate + D-Glyceraldehyde 3-phosphate. Sedoheptulose 7-phosphate + D-Glyceraldehyde 3-phosphate <=> D-Erythrose 4-phosphate + D-Fructose 6-phosphate (R08575, EC 2.2.1.2). Catalysed by transaldolase: GM21_0624, GM21_2902.
(3) Sedoheptulose 7-phosphate + D-Glyceraldehyde 3-phosphate <=> D-Ribose 5-phosphate + D-Xylulose 5-phosphate (R01641, EC 2.2.1.1). Catalysed by transketolase: GM21_0264, GM21_0265, GM21_2903, GM21_3397, GM21_3398.
(4) D-Xylulose 5-phosphate <=> D-Ribulose 5-phosphate. D-Ribulose 5-phosphate <=> D-Xylulose 5-phosphate (R01529, EC 5.1.3.1). Catalysed by ribulose-phosphate 3-epimerase: GM21_3593.
(5) D-Ribulose 5-phosphate <=> D-Ribose 5-phosphate. D-Ribose 5-phosphate <=> D-Ribulose 5-phosphate (R01056, EC 5.3.1.6). Catalysed by ribose 5-phosphate isomerase B: GM21_1159.

Reaction sequence 4:
(1) Glycine + Lipoylprotein <=> [Protein]-S8-aminomethyldihydrolipoyllysine + CO2 (R03425, EC 1.4.4.2). Catalysed by glycine cleavage system P protein (glycine dehydrogenase) subunit 1: GM21_0391; glycine cleavage system P protein (glycine dehydrogenase) subunit 2: GM21_0392.
(2) [Protein]-S8-aminomethyldihydrolipoyllysine + Tetrahydrofolate <=> Dihydrolipoylprotein + 5,10-Methylenetetrahydrofolate + Ammonia (R04125, EC 2.1.2.10). Catalysed by glycine cleavage system T protein (aminomethyltransferase): GM21_0389.
(3) Dihydrolipoylprotein => Lipoylprotein. Dihydrolipoylprotein + NAD+ <=> Lipoylprotein + NADH + H+ (R03815, EC 1.8.1.4). Catalysed by dihydrolipoyl dehydrogenase: GM21_0718, GM21_3566.
(4) From the substrate of step 2: Glycine + Tetrahydrofolate => Ammonia + 5,10-Methylenetetrahydrofolate. Glycine + Tetrahydrofolate + NAD+ <=> 5,10-Methylenetetrahydrofolate + Ammonia + CO2 + NADH + H+ (R01221, EC 1.4.1.27). Catalysed by glycine cleavage system P protein (glycine dehydrogenase) subunit 1: GM21_0391; glycine cleavage system P protein (glycine dehydrogenase) subunit 2: GM21_0392; dihydrolipoyl dehydrogenase: GM21_0718, GM21_3566; glycine cleavage system T protein (aminomethyltransferase): GM21_0389; glycine cleavage system H protein: GM21_0390, GM21_2653.

Reaction sequence 5:
(1) Pyruvate + Thiamin diphosphate => 2-(alpha-Hydroxyethyl)thiamine diphosphate. Pyruvate + Thiamin diphosphate <=> 2-(alpha-Hydroxyethyl)thiamine diphosphate + CO2 (R00014, EC 1.2.4.1). Catalysed by pyruvate dehydrogenase E1 component subunit alpha: GM21_0475, GM21_1967; pyruvate dehydrogenase E1 component subunit beta: GM21_0476, GM21_1973.
(2) 2-(alpha-Hydroxyethyl)thiamine diphosphate + Enzyme N6-(lipoyl)lysine <=> [Dihydrolipoyllysine-residue acetyltransferase] S-acetyldihydrolipoyllysine + Thiamin diphosphate (R03270, EC 1.2.4.1). Catalysed by pyruvate dehydrogenase E1 component subunit alpha: GM21_0475, GM21_1967; pyruvate dehydrogenase E1 component subunit beta: GM21_0476, GM21_1973.
(3) [Dihydrolipoyllysine-residue acetyltransferase] S-acetyldihydrolipoyllysine => Acetyl-CoA + Enzyme N6-(dihydrolipoyl)lysine. Acetyl-CoA + Enzyme N6-(dihydrolipoyl)lysine <=> CoA + [Dihydrolipoyllysine-residue acetyltransferase] S-acetyldihydrolipoyllysine (R02569, EC 2.3.1.12). Catalysed by pyruvate dehydrogenase E2 component (dihydrolipoyllysine-residue acetyltransferase): GM21_0477, GM21_1974.
  Alternative to steps 1-3: Pyruvate => Acetyl-CoA. Pyruvate + CoA + NAD+ <=> Acetyl-CoA + CO2 + NADH + H+ (R00209, EC 1.2.1.104). Catalysed by pyruvate dehydrogenase E1 component subunit alpha: GM21_0475, GM21_1967; pyruvate dehydrogenase E1 component subunit beta: GM21_0476, GM21_1973; dihydrolipoyl dehydrogenase: GM21_0718, GM21_3566; pyruvate dehydrogenase E2 component (dihydrolipoyllysine-residue acetyltransferase): GM21_0477, GM21_1974. Alternatively: 2 Reduced ferredoxin + Acetyl-CoA + CO2 + 2 H+ <=> 2 Oxidized ferredoxin + Pyruvate + CoA (R01196, EC 1.2.7.1, 1.2.7.11). Catalysed by 2-oxoglutarate/2-oxoacid ferredoxin oxidoreductase subunit alpha: GM21_1175, GM21_1327; 2-oxoglutarate/2-oxoacid ferredoxin oxidoreductase subunit beta: GM21_1176, GM21_1328; pyruvate-ferredoxin/flavodoxin oxidoreductase: GM21_0192, GM21_4125. Alternatively: Pyruvate + CoA + Oxidized flavodoxin <=> Acetyl-CoA + CO2 + Reduced flavodoxin (R10866, EC 1.2.8.1). Catalysed by pyruvate-ferredoxin/flavodoxin oxidoreductase: GM21_0192, GM21_4125.
(4) Enzyme N6-(dihydrolipoyl)lysine => Enzyme N6-(lipoyl)lysine. Reaction R07618 (GM21_0718, GM21_3566), as in step 6 of reaction sequence 2.

Reaction sequence 6:
(1) L-Serine => O-Acetyl-L-serine. L-Serine + Acetyl-CoA <=> O-Acetyl-L-serine + CoA (R00586, EC 2.3.1.30). Catalysed by serine O-acetyltransferase: GM21_2468, GM21_2569.
(2) O-Acetyl-L-serine + Hydrogen sulfide => L-Cysteine. O-Acetyl-L-serine + Hydrogen sulfide <=> L-Cysteine + Acetate (R00897, EC 2.5.1.47). Catalysed by cysteine synthase: GM21_2237.

Reaction sequence 7:
(1) Acetyl-CoA <=> Acetyl phosphate. Acetyl-CoA + Orthophosphate <=> CoA + Acetyl phosphate (R00230, EC 2.3.1.8). Catalysed by phosphate acetyltransferase: GM21_1947; phosphate acetyltransferase: GM21_3278.
(2) Acetyl phosphate <=> Acetate. ATP + Acetate <=> ADP + Acetyl phosphate (R00315, EC 2.7.2.1). Catalysed by acetate kinase: GM21_0328, GM21_1946.

Reaction sequence 8:
(1) (S)-Malate <=> Pyruvate + CO2. (S)-Malate + NADP+ <=> Pyruvate + CO2 + NADPH + H+ (R00216, EC 1.1.1.40). Catalysed by malate dehydrogenase (oxaloacetate-decarboxylating)(NADP+): GM21_2321, GM21_2798, GM21_2959.
(2) Pyruvate => Phosphoenolpyruvate. ATP + Pyruvate + Orthophosphate <=> AMP + Phosphoenolpyruvate + Diphosphate (R00206, EC 2.7.9.1). Catalysed by pyruvate, orthophosphate dikinase: GM21_0657.

Reaction sequence 9 (genes listed for only part of it):
(1) Acetyl-CoA <=> Pyruvate. Reaction R01196 (GM21_1175, GM21_1327, GM21_1176, GM21_1328, GM21_0192, GM21_4125), as in the alternative to steps 1-3 of reaction sequence 5. Alternatively: Reaction R10866 (GM21_0192, GM21_4125), as in the alternative to steps 1-3 of reaction sequence 5.
(2) Pyruvate => Phosphoenolpyruvate. Reaction R00206 (GM21_0657), as in step 2 of reaction sequence 8.
(3) Phosphoenolpyruvate => Oxaloacetate. Orthophosphate + Oxaloacetate <=> H2O + Phosphoenolpyruvate + CO2 (R00345, EC 4.1.1.31). Catalysed by phosphoenolpyruvate carboxylase: GM21_0209.
  Alternative to steps 2-3: Pyruvate => Oxaloacetate. ATP + Pyruvate + HCO3- <=> ADP + Orthophosphate + Oxaloacetate (R00344, EC 6.4.1.1). Catalysed by pyruvate carboxylase: GM21_0258.
(4) Oxaloacetate <=> (S)-Malate. Reaction R00342 (GM21_1325), as in step 10 of reaction sequence 2.
(5) (S)-Malate <=> Fumarate. Reaction R01082 (GM21_3371), as in step 9 of reaction sequence 2.
(6) Fumarate <=> Succinate. Reaction R02164 (GM21_0913, GM21_0914, GM21_0912), as in step 8 of reaction sequence 2.
(7) Succinate <=> Succinyl-CoA. Reaction R00405 (GM21_0244, GM21_1041, GM21_2788, GM21_0245, GM21_1040, GM21_2789), as in step 7 of reaction sequence 2.
(8) Succinyl-CoA <=> 2-Oxoglutarate. Reaction R01197 (GM21_1175, GM21_1327, GM21_1176, GM21_1328, GM21_1174, GM21_1326, GM21_1177, GM21_1329), as in the alternative to steps 4-5 of reaction sequence 2.
(9) 2-Oxoglutarate <=> Isocitrate. Reaction R00267 (GM21_1324), as in step 3 of reaction sequence 2.
(10) Isocitrate => cis-Aconitate. Reaction R01900 (GM21_1966, GM21_2050, GM21_2989), as in step 2 of reaction sequence 2.
(11) cis-Aconitate => Citrate. Reaction R01325 (GM21_1966, GM21_2050, GM21_2989), as in step 2 of reaction sequence 2.
(12) Citrate => (3S)-Citryl-CoA. Reaction R01322. No gene is listed for this step.
(13) (3S)-Citryl-CoA => Oxaloacetate + Acetyl-CoA. Reaction R00354. No gene is listed for this step.

Reaction sequence 10 (genes listed for only part of it):
(1) CO2 + D-Ribulose 1,5-bisphosphate => 3-Phospho-D-glycerate. Reaction R00024. No gene is listed for this step.
(2) 3-Phospho-D-glycerate <=> 3-Phospho-D-glyceroyl phosphate. Reaction R01512 (GM21_1883), as in step 7 of reaction sequence 1.
(3) 3-Phospho-D-glyceroyl phosphate <=> D-Glyceraldehyde 3-phosphate. Reaction R01061 (GM21_1884, GM21_3873), as in step 6 of reaction sequence 1.
(4) D-Glyceraldehyde 3-phosphate <=> Glycerone phosphate. Reaction R01015 (GM21_1882), as in step 5 of reaction sequence 1.
(5) D-Glyceraldehyde 3-phosphate + Glycerone phosphate <=> D-Fructose 1,6-bisphosphate. Reaction R01068 (GM21_3253), as in step 4 of reaction sequence 1.
(6) D-Fructose 1,6-bisphosphate => D-Fructose 6-phosphate. D-Fructose 1,6-bisphosphate + H2O <=> D-Fructose 6-phosphate + Orthophosphate (R00762, EC 3.1.3.11). Catalysed by fructose-1,6-bisphosphatase I: GM21_1808.
(7) D-Fructose 6-phosphate + D-Glyceraldehyde 3-phosphate <=> D-Erythrose 4-phosphate + D-Xylulose 5-phosphate. Reaction R01067 (GM21_0264, GM21_0265, GM21_2903, GM21_3397, GM21_3398), as in step 1 of reaction sequence 3.
(8) D-Erythrose 4-phosphate + Glycerone phosphate => Sedoheptulose 1,7-bisphosphate. Sedoheptulose 1,7-bisphosphate <=> Glycerone phosphate + D-Erythrose 4-phosphate (R01829, EC 4.1.2.13). Catalysed by fructose-bisphosphate aldolase, class II: GM21_3253.
(9) From the product of step 7: D-Erythrose 4-phosphate + D-Fructose 6-phosphate <=> Sedoheptulose 7-phosphate + D-Glyceraldehyde 3-phosphate. Reaction R08575 (GM21_0624, GM21_2902), as in step 2 of reaction sequence 3.
(10) From the product of step 8: Sedoheptulose 1,7-bisphosphate => Sedoheptulose 7-phosphate. Reaction R01845. No gene is listed for this step.
(11) Sedoheptulose 7-phosphate + D-Glyceraldehyde 3-phosphate <=> D-Ribose 5-phosphate + D-Xylulose 5-phosphate. Reaction R01641 (GM21_0264, GM21_0265, GM21_2903, GM21_3397, GM21_3398), as in step 3 of reaction sequence 3.
(12) D-Ribose 5-phosphate <=> D-Ribulose 5-phosphate. Reaction R01056 (GM21_1159), as in step 5 of reaction sequence 3.
(13) From the product of step 11: D-Xylulose 5-phosphate <=> D-Ribulose 5-phosphate. Reaction R01529 (GM21_3593), as in step 4 of reaction sequence 3.
(14) D-Ribulose 5-phosphate => D-Ribulose 1,5-bisphosphate. Reaction R01523. No gene is listed for this step.

Reaction sequence 11 (genes listed for only part of it):
(1) Glycine => L-Serine. 5,10-Methylenetetrahydrofolate + Glycine + H2O <=> Tetrahydrofolate + L-Serine (R00945, EC 2.1.2.1). Catalysed by glycine hydroxymethyltransferase: GM21_1160.
(2) L-Serine => Hydroxypyruvate. Reaction R00588. No gene is listed for this step.
(3) Hydroxypyruvate => D-Glycerate. D-Glycerate + NAD+ <=> Hydroxypyruvate + NADH + H+ (R01388, EC 1.1.1.29). Catalysed by glycerate dehydrogenase: GM21_2565.
(4) D-Glycerate => 2-Phospho-D-glycerate. D-Glycerate + ATP <=> 2-Phospho-D-glycerate + ADP (R08572, EC 2.7.1.165). Catalysed by glycerate 2-kinase: GM21_3717.
(5) 2-Phospho-D-glycerate <=> Phosphoenolpyruvate. Reaction R00658 (GM21_3264), as in step 9 of reaction sequence 1.
(6) Phosphoenolpyruvate => Oxaloacetate. Reaction R00345 (GM21_0209), as in step 3 of reaction sequence 9.
(7) Oxaloacetate <=> (S)-Malate. Reaction R00342 (GM21_1325), as in step 10 of reaction sequence 2.
(8) (S)-Malate => L-Malyl-CoA. Reaction R01256. No gene is listed for this step.
(9) L-Malyl-CoA <=> Glyoxylate. Reaction R00473. No gene is listed for this step.
(10) Glyoxylate => Glycine. Reaction R00588. No gene is listed for this step.

Reaction sequence 12 (genes listed for only part of it):
(1) Propanoyl-CoA => (S)-Methylmalonyl-CoA. Reaction R01859. No gene is listed for this step.
(2) (S)-Methylmalonyl-CoA => (R)-Methylmalonyl-CoA. (R)-Methylmalonyl-CoA <=> (S)-Methylmalonyl-CoA (R02765, EC 5.1.99.1). Catalysed by methylmalonyl-CoA/ethylmalonyl-CoA epimerase: GM21_0571.
(3) (R)-Methylmalonyl-CoA <=> Succinyl-CoA (R00833, EC 5.4.99.2). Catalysed by methylmalonyl-CoA mutase, N-terminal domain: GM21_0572; methylmalonyl-CoA mutase, C-terminal domain: GM21_1548.

Further reactions:
  Acetyl-CoA => Malonyl-CoA. ATP + Acetyl-CoA + HCO3- <=> ADP + Orthophosphate + Malonyl-CoA (R00742, EC 6.4.1.2). Catalysed by acetyl-CoA carboxylase, biotin carboxylase subunit: GM21_2654; acetyl-CoA carboxylase carboxyl transferase subunit alpha: GM21_1170; acetyl-CoA carboxylase carboxyl transferase subunit beta: GM21_0896; acetyl-CoA carboxylase biotin carboxyl carrier protein: GM21_2655.
  Crotonoyl-CoA <=> (S)-3-Hydroxybutanoyl-CoA. (S)-3-Hydroxybutanoyl-CoA <=> Crotonoyl-CoA + H2O (R03026, EC 4.2.1.150). Catalysed by short-chain-enoyl-CoA hydratase: GM21_1380, GM21_2792.
  (S)-3-Hydroxybutanoyl-CoA <=> Acetoacetyl-CoA. (S)-3-Hydroxybutanoyl-CoA + NAD+ <=> Acetoacetyl-CoA + NADH + H+ (R01975, EC 1.1.1.35). Catalysed by 3-hydroxyacyl-CoA dehydrogenase: GM21_2092.
  Acetoacetyl-CoA <=> Acetyl-CoA. 2 Acetyl-CoA <=> CoA + Acetoacetyl-CoA (R00238, EC 2.3.1.9). Catalysed by acetyl-CoA C-acetyltransferase: GM21_1378, GM21_2794.
  (2S)-Ethylmalonyl-CoA <=> (2R)-Ethylmalonyl-CoA (R09979, EC 5.1.99.1). Catalysed by methylmalonyl-CoA/ethylmalonyl-CoA epimerase: GM21_0571.
  Coenzyme M 7-mercaptoheptanoylthreonine-phosphate heterodisulfide => Coenzyme B + Coenzyme M. Coenzyme B + Coenzyme M + 2 Oxidized ferredoxin <=> Coenzyme M 7-mercaptoheptanoylthreonine-phosphate heterodisulfide + 2 Reduced ferredoxin + 2 H+ (R11931, EC 1.8.7.3). Catalysed by heterodisulfide reductase subunit A2: GM21_0029, GM21_2807; heterodisulfide reductase subunit B2: GM21_0030; heterodisulfide reductase subunit C2: GM21_0031.
  Coenzyme M 7-mercaptoheptanoylthreonine-phosphate heterodisulfide => Coenzyme B + Coenzyme M. Coenzyme B + Coenzyme M + 2 Coenzyme F420 + 2 Reduced ferredoxin + 2 H+ <=> Coenzyme M 7-mercaptoheptanoylthreonine-phosphate heterodisulfide + 2 Reduced coenzyme F420 + 2 Oxidized ferredoxin (R11928, EC 1.8.98.4). Catalysed by heterodisulfide reductase subunit A2: GM21_0029, GM21_2807; heterodisulfide reductase subunit B2: GM21_0030; heterodisulfide reductase subunit C2: GM21_0031.
  Coenzyme M 7-mercaptoheptanoylthreonine-phosphate heterodisulfide => Coenzyme B + Coenzyme M. Coenzyme B + Coenzyme M + 2 Reduced ferredoxin + 2 H+ <=> Coenzyme M 7-mercaptoheptanoylthreonine-phosphate heterodisulfide + 2 Oxidized ferredoxin + 2 Hydrogen (R11943, EC 1.8.98.5). Catalysed by heterodisulfide reductase subunit A2: GM21_0029, GM21_2807; heterodisulfide reductase subunit B2: GM21_0030; heterodisulfide reductase subunit C2: GM21_0031; F420-non-reducing hydrogenase large subunit: GM21_3972; F420-non-reducing hydrogenase iron-sulfur subunit: GM21_0028, GM21_2806; F420-non-reducing hydrogenase small subunit: GM21_3973.
  Coenzyme M 7-mercaptoheptanoylthreonine-phosphate heterodisulfide => Coenzyme B + Coenzyme M. Coenzyme B + Coenzyme M + 2 Reduced ferredoxin + 2 CO2 + 2 H+ <=> Coenzyme M 7-mercaptoheptanoylthreonine-phosphate heterodisulfide + 2 Oxidized ferredoxin + 2 Formate (R11944, EC 1.8.98.6). Catalysed by heterodisulfide reductase subunit A2: GM21_0029, GM21_2807; heterodisulfide reductase subunit B2: GM21_0030; heterodisulfide reductase subunit C2: GM21_0031; F420-non-reducing hydrogenase iron-sulfur subunit: GM21_0028, GM21_2806.
  CO2 => Formate. Formate + NADP+ <=> CO2 + NADPH + H+ (R00134, EC 1.17.1.10). Catalysed by formate dehydrogenase (NADP+) alpha subunit: GM21_0673; formate dehydrogenase (NADP+) beta subunit: GM21_0672.
  10-Formyltetrahydrofolate => 5,10-Methenyltetrahydrofolate. 5,10-Methenyltetrahydrofolate + H2O <=> 10-Formyltetrahydrofolate + H+ (R01655, EC 3.5.4.9). Catalysed by methylenetetrahydrofolate dehydrogenase (NADP+) / methenyltetrahydrofolate cyclohydrolase: GM21_1305, GM21_2719.
  5,10-Methenyltetrahydrofolate => 5,10-Methylenetetrahydrofolate. 5,10-Methylenetetrahydrofolate + NADP+ <=> 5,10-Methenyltetrahydrofolate + NADPH (R01220, EC 1.5.1.5). Catalysed by methylenetetrahydrofolate dehydrogenase (NADP+) / methenyltetrahydrofolate cyclohydrolase: GM21_1305, GM21_2719.
  5,10-Methylenetetrahydrofolate => 5-Methyltetrahydrofolate. 5-Methyltetrahydrofolate + NAD+ <=> 5,10-Methylenetetrahydrofolate + NADH + H+ (R07168, EC 1.5.1.54). Catalysed by methylenetetrahydrofolate reductase (NADH): GM21_0946.
  Propanoyl-CoA => Propenoyl-CoA. Electron-transferring flavoprotein + Propanoyl-CoA <=> Reduced electron-transferring flavoprotein + Propenoyl-CoA (R04432, EC 1.3.8.1). Catalysed by butyryl-CoA dehydrogenase: GM21_1381.
  Oxaloacetate => Phosphoenolpyruvate. ATP + Oxaloacetate <=> ADP + Phosphoenolpyruvate + CO2 (R00341, EC 4.1.1.49). Catalysed by phosphoenolpyruvate carboxykinase (ATP): GM21_0748.
  3-Phospho-D-glycerate => 3-Phosphonooxypyruvate. 3-Phospho-D-glycerate + NAD+ <=> 3-Phosphonooxypyruvate + NADH + H+ (R01513, EC 1.1.1.95). Catalysed by D-3-phosphoglycerate dehydrogenase / 2-oxoglutarate reductase: GM21_2256.
  D-Ribose 5-phosphate <=> 5-Phospho-alpha-D-ribose 1-diphosphate. ATP + D-Ribose 5-phosphate <=> AMP + 5-Phospho-alpha-D-ribose 1-diphosphate (R01049, EC 2.7.6.1). Catalysed by ribose-phosphate pyrophosphokinase: GM21_1472.
  2-Oxoglutarate <=> L-Glutamate. L-Glutamate + NADP+ + H2O <=> 2-Oxoglutarate + Ammonia + NADPH + H+ (R00248, EC 1.4.1.3). Catalysed by glutamate dehydrogenase (NAD(P)+): GM21_0478.
  (Z)-But-2-ene-1,2,3-tricarboxylate <=> (2S,3R)-3-Hydroxybutane-1,2,3-tricarboxylate. (2S,3R)-3-Hydroxybutane-1,2,3-tricarboxylate <=> (Z)-But-2-ene-1,2,3-tricarboxylate + H2O (R04425, EC 4.2.1.99). Catalysed by aconitate hydratase 2 / 2-methylisocitrate dehydratase: GM21_2989; aconitate hydratase A / 2-methylisocitrate dehydratase: GM21_1966, GM21_2050.
  D-Glyceraldehyde => D-Glycerate. D-Glyceraldehyde + H2O + Oxidized ferredoxin <=> D-Glycerate + H+ + Reduced ferredoxin (R08571, EC 1.2.7.5). Catalysed by aldehyde:ferredoxin oxidoreductase: GM21_0304, GM21_0904, GM21_1609, GM21_2842, GM21_2933.
  4-Hydroxybutanoic acid <=> 4-Hydroxybutyryl-CoA. 4-Hydroxybutanoic acid + Acetyl-CoA <=> 4-Hydroxybutyryl-CoA + Acetate (R05336, EC 2.8.3.-). Catalysed by 4-hydroxybutyrate CoA-transferase: GM21_2862.
  Butanoyl-CoA => Crotonoyl-CoA. Butanoyl-CoA + FAD <=> FADH2 + Crotonoyl-CoA (R01175, EC 1.3.8.1). Catalysed by butyryl-CoA dehydrogenase: GM21_1381.
  (S)-3-Hydroxybutanoyl-CoA <=> Acetoacetyl-CoA. (S)-3-Hydroxybutanoyl-CoA + NADP+ <=> Acetoacetyl-CoA + NADPH + H+ (R01976, EC 1.1.1.157). Catalysed by 3-hydroxybutyryl-CoA dehydrogenase: GM21_1379, GM21_2793, GM21_2863.
  D-Glyceraldehyde 3-phosphate => 3-Phospho-D-glycerate. D-Glyceraldehyde 3-phosphate + NADP+ + H2O <=> 3-Phospho-D-glycerate + NADPH + H+ (R01058, EC 1.2.1.9). Catalysed by glyceraldehyde-3-phosphate dehydrogenase (NADP+): GM21_2515.
  2-Oxoglutarate => Succinyl-CoA. 2-Oxoglutarate + CoA + NAD+ <=> Succinyl-CoA + CO2 + NADH + H+ (R08549, EC 1.2.1.105). Catalysed by 2-oxoglutarate dehydrogenase E1 component: GM21_0716; dihydrolipoyl dehydrogenase: GM21_0718, GM21_3566; 2-oxoglutarate dehydrogenase E2 component (dihydrolipoamide succinyltransferase): GM21_0717.
  alpha-D-Glucose 6-phosphate <=> beta-D-Fructose 6-phosphate (R02740, EC 5.3.1.9). Catalysed by glucose-6-phosphate isomerase: GM21_3479.
  L-Serine => Ammonia + Pyruvate. L-Serine <=> Pyruvate + Ammonia (R00220, EC 4.3.1.19). Catalysed by threonine dehydratase: GM21_3784.
  Formate => CO2. Formate + NAD+ <=> H+ + CO2 + NADH (R00519, EC 1.17.1.9). Catalysed by formate dehydrogenase major subunit: GM21_2638; formate dehydrogenase iron-sulfur subunit: GM21_0678, GM21_1956, GM21_2639; formate dehydrogenase subunit gamma: GM21_2640.

Name of this pathway: Carbon metabolism - Geobacter sp. M21
KEGG pathway gem01200
Class: Pathway map

Modules complete in this genome:
  Cysteine biosynthesis, serine => cysteine (M00021)
  Citrate cycle, first carbon oxidation, oxaloacetate => 2-oxoglutarate (M00010)
  Citrate cycle, second carbon oxidation, 2-oxoglutarate => oxaloacetate (M00011)
  Glycolysis, core module involving three-carbon compounds (M00002)
  PRPP biosynthesis, ribose-5P => PRPP (M00005)
  Glycolysis (Embden-Meyerhof pathway), glucose => pyruvate (M00001)
  Pentose phosphate pathway, non-oxidative phase, fructose-6P => ribose-5P (M00007)
  Citrate cycle (TCA cycle, Krebs cycle) (M00009)
  Glycine cleavage system (M00621)
  Phosphate acetyltransferase-acetate kinase pathway, acetyl-CoA => acetate (M00579)
  CAM (Crassulacean acid metabolism), dark (M00168)
  Pyruvate oxidation, pyruvate => acetyl-CoA (M00307)
  CAM (Crassulacean acid metabolism), light (M00169)
